# Bacterial secretion system - Rippkaea orientalis PCC 8802
KEGG pathway cyh03070
Organism: Rippkaea orientalis PCC 8802 (Prokaryotes > Bacteria > Cyanobacteriota > Rippkaea)
Projected from a reference pathway through KEGG orthologs, so not all of it need apply to this organism.
Class: Environmental Information Processing > Membrane transport

Gram-negative bacteria secrete a wide range of proteins whose functions include biogenesis of organelles, such as pilli and flagella, nutrient acquisition, virulence, and efflux of drugs and other toxins. Six distinct secretion systems have been shown to mediate protein export through the inner and outer membranes of Gram-negative bacteria. These pathways are highly conserved throughout the Gram-negative bacterial species. In Gram-positive bacteria, secreted proteins are commonly translocated across the single membrane by the Sec pathway or the two-arginine (Tat) pathway.

Genes
Cyan8802_2856: secretion protein HlyD family protein [K11003]
Cyan8802_0544: secretion protein HlyD family protein [K11003]
Cyan8802_3423: secretion protein HlyD family protein [K11003]
Cyan8802_2857: cyclic nucleotide-binding protein [K11004]
Cyan8802_0545: cyclic nucleotide-regulated ABC bacteriocin/lantibiotic exporter [K11004]
Cyan8802_3424: cyclic nucleotide-binding protein [K11004]
Cyan8802_3212: protein-export membrane protein SecD [K03072]
Cyan8802_3211: protein-export membrane protein SecF [K03074]
Cyan8802_1766: preprotein translocase, SecE subunit [K03073]
Cyan8802_2314: preprotein translocase, SecG subunit [K03075]
Cyan8802_0231: preprotein translocase, SecY subunit [K03076]
Cyan8802_4099: 60 kDa inner membrane insertion protein [K03217]
Cyan8802_1106: preprotein translocase, SecA subunit [K03070; EC 7.4.2.8]
Cyan8802_3808: signal recognition particle-docking protein FtsY [K03110]
Cyan8802_0589: signal recognition particle protein [K03106; EC 3.6.5.4]
Cyan8802_1749: twin-arginine translocation protein, TatA/E family subunit [K03116]
Cyan8802_1673: twin-arginine translocation protein, TatA/E family subunit [K03116]
Cyan8802_4349: Sec-independent protein translocase, TatC subunit [K03118]
